Heme synthesis in Staphylococcus saprophyticus subsp saprophyticus ATCC 15305
Subsystem of AGORA2 Staphylococcus saprophyticus subsp saprophyticus ATCC 15305, a genome-scale metabolic model of Staphylococcus saprophyticus subsp saprophyticus ATCC 15305, version 2.01. It holds 10 reactions and 10 genes.

1. glutamate-1-semialdehyde aminotransferase, EC 5.4.3.8
   L-Glutamate 1-semialdehyde ⇌ 5-Amino-4-oxopentanoate  (cytosol)
   Genes: g.966.peg.756 or g.966.peg.2269

2. Porphobilinogen Synthase, EC 4.2.1.24
   2 5-Amino-4-oxopentanoate → 2 Water + proton + Porphobilinogen  (cytosol)
   Genes: g.966.peg.241

3. Hydroxymethylbilane Synthase, EC 2.5.1.61, 4.3.1.8
   Water + 4 Porphobilinogen → Hydroxymethylbilane + 4 Ammonium  (cytosol)
   Genes: g.966.peg.389

4. Uroporphyrinogen-Iii Synthase, EC 4.2.1.75
   Hydroxymethylbilane → Water + Uroporphyrinogen III  (cytosol)
   Genes: g.966.peg.120

5. Uroporphyrinogen Decarboxylase (Uroporphyrinogen Iii), EC 4.1.1.37
   4 proton + Uroporphyrinogen III → 4 Carbon dioxide + Coproporphyrinogen III  (cytosol)
   Genes: g.966.peg.2281

6. Coproporphyrinogen Oxidase (O2 Required), EC 1.3.3.3
   Coproporphyrinogen III + 2 proton + O2 → 2 Carbon dioxide + 2 Water + Protoporphyrinogen IX  (cytosol)
   Genes: g.966.peg.412

7. protoporphyrin hydrolase, EC 1.3.3.4
   3 O2 + 2 Protoporphyrinogen IX → 6 Water + 2 Protoporphyrin  (cytosol)
   Genes: g.966.peg.2395

8. Ferrochelatase, Cytosol
   Fe2+ + Protoporphyrin → 2 proton + Protoheme  (cytosol)
   Genes: g.966.peg.2322

9. Heme O synthase, EC 2.5.1.-
   Farnesyl diphosphate + Water + Protoheme → Heme O + Diphosphate  (cytosol)
   Genes: g.966.peg.952

10. uroporphyrinogen decarboxylase (uroporphyrinogen I), EC 4.1.1.37
   UroporphyrinogenI + 4 proton → 4 Carbon dioxide + Coproporphyrinogen I  (cytosol)
   Genes: g.966.peg.2281